One subsystem of Clostridium_sp__ASF356_SEED_model (gregmedlock/bagm), a genome-scale metabolic model of Clostridium sp. MD294: 8 reactions and 8 genes.
The model file names no subsystems; reactions are grouped by the subsystem or pathway that their identifiers have in BiGG, VMH, KEGG or MetaCyc, so a group may be only a fragment of its pathway.

- Pyruvate + D-methylmalonyl-CoA <-> Oxaloacetate + Propionyl-CoA in the cytosol_0. (S)-2-Methyl-3-oxopropanoyl-CoA:pyruvate carboxyltransferase (EC 2.1.3.1), encoded by fig|97138.36.peg.553 or fig|97138.36.peg.2165.
- Pyruvate + Malonyl-CoA <-> Acetyl-CoA + Oxaloacetate in the cytosol_0. Malonyl CoA pyruvate carboxytransferase (EC 2.1.3.1), encoded by fig|97138.36.peg.2165 or fig|97138.36.peg.553.
- CoA + 2-Oxobutyrate <-> Formate + Propionyl-CoA in the cytosol_0. propanoyl CoA formate C propanoyltransferase (EC 2.3.1.-, 2.3.1.54), encoded by fig|97138.36.peg.1038.
- Phosphate + Propionyl-CoA <-> CoA + Propionyl phosphate in the cytosol_0. propanoyl CoA phosphate propanoyltransferase (EC 2.3.1.-, 2.3.1.222, 2.3.1.8), encoded by fig|97138.36.peg.601.
- ATP + Propionate <-> ADP + Propionyl phosphate in the cytosol_0. ATP propanoate phosphotransferase (EC 2.7.2.1, 2.7.2.15), encoded by fig|97138.36.peg.602.
- NADP + CoA + 3-Oxopropanoate <-> NADPH + H+ + Malonyl-CoA in the cytosol_0. 3 oxopropanoate NADP plus oxidoreductase CoA malonylating (EC 1.2.1.-, 1.2.1.18, 1.2.1.75), encoded by fig|97138.36.peg.1666.
- Glycerone-phosphate -> Phosphate + 2-Oxopropanal in the cytosol_0. glycerone phosphate phosphate lyase methylglyoxal forming (EC 4.2.3.3), encoded by fig|97138.36.peg.2517.
- NAD + 2-Hydroxybutyrate <-> NADH + H+ + 2-Oxobutyrate in the cytosol_0. 2-Hydroxybutyrate:NAD+ oxidoreductase (EC 1.1.1.27), encoded by fig|97138.36.peg.1822.

Genes: fig|97138.36.peg.2165, fig|97138.36.peg.553, fig|97138.36.peg.1038, fig|97138.36.peg.1666, fig|97138.36.peg.2517, fig|97138.36.peg.601, fig|97138.36.peg.602, fig|97138.36.peg.1822

Subsystem: Propanoate metabolism